Glycosphingolipid biosynthesis-lacto and neolacto series in Homo sapiens
Subsystem of ecModel (SysBioChalmers/EnzymeConstrained_humanModels), a genome-scale metabolic model of Homo sapiens. It holds 28 reactions and 11 genes.

1. (No1)
   LacCer pool [cytosol] + UDP-N-acetylglucosamine [cytosol] + 0.00029869 prot_Q9BYG0 [extracellular] => H+ [cytosol] + lc3Cer [cytosol] + UDP [cytosol]
   Genes: B3GNT5

2. (arm)
   lc3Cer + UDP-galactose => pmet_HMR_0875  (cytosol)
   Genes: B4GALT1 or B4GALT2 or B4GALT4 or B4GALT3

3. (No1)
   5.4616e-08 prot_P15291 [extracellular] + pmet_HMR_0875 [cytosol] => H+ [cytosol] + paragloboside [cytosol] + UDP [cytosol]
   Genes: B4GALT1

4. (No1)
   CMP-N-acetylneuraminate [cytosol] + paragloboside [cytosol] + 0.00047081 prot_Q9Y274 [extracellular] => CMP [cytosol] + H+ [cytosol] + sialyl-3-paragloboside [cytosol]
   Genes: ST3GAL6

5. (No1)
   GDP-L-fucose [cytosol] + sialyl-3-paragloboside [cytosol] + 0.039683 prot_P22083 [extracellular] => GDP [cytosol] + H+ [cytosol] + IV3NeuAc,III3Fuc-nLc4Cer [cytosol]
   Genes: FUT4

6. (arm)
   paragloboside + UDP-N-acetylglucosamine => pmet_HMR_0889  (cytosol)
   Genes: B3GNT2 or B4GAT1

7. (No1)
   0.0015694 prot_Q9NY97 [extracellular] + pmet_HMR_0889 [cytosol] => H+ [cytosol] + nLc5Cer [cytosol] + UDP [cytosol]
   Genes: B3GNT2

8. (arm)
   nLc5Cer + UDP-galactose => pmet_HMR_0890  (cytosol)
   Genes: B4GALT1 or B4GALT2 or B4GALT4 or B4GALT3

9. (No1)
   5.4616e-08 prot_P15291 [extracellular] + pmet_HMR_0890 [cytosol] => H+ [cytosol] + nLc6Cer [cytosol] + UDP [cytosol]
   Genes: B4GALT1

10. (arm)
   nLc6Cer + UDP-N-acetylglucosamine => pmet_HMR_0891  (cytosol)
   Genes: B3GNT2 or B4GAT1

11. (No1)
   0.0015694 prot_Q9NY97 [extracellular] + pmet_HMR_0891 [cytosol] => H+ [cytosol] + nLc7Cer [cytosol] + UDP [cytosol]
   Genes: B3GNT2

12. (No1)
   nLc7Cer [cytosol] + UDP-galactose [cytosol] + 0.0015694 prot_Q9Y2A9 [extracellular] => H+ [cytosol] + nLc8Cer [cytosol] + UDP [cytosol]
   Genes: B3GNT3

13. (No1)
   GDP-L-fucose [cytosol] + nLc8Cer [cytosol] + 0.039683 prot_P22083 [extracellular] => G00084 [cytosol] + GDP [cytosol]
   Genes: FUT4

14. (No1)
   G00084 [cytosol] + GDP-L-fucose [cytosol] + 0.039683 prot_P22083 [extracellular] => G00085 [cytosol] + GDP [cytosol]
   Genes: FUT4

15. (No1)
   G00085 [cytosol] + GDP-L-fucose [cytosol] + 0.039683 prot_P22083 [extracellular] => G00086 [cytosol] + GDP [cytosol]
   Genes: FUT4

16. (No2)
   0.00029869 prot_O43505 [extracellular] + pmet_HMR_0891 [cytosol] => H+ [cytosol] + nLc7Cer [cytosol] + UDP [cytosol]
   Genes: B4GAT1

17. (No1)
   nLc6Cer [cytosol] + UDP-N-acetylglucosamine [cytosol] + 0.003781 prot_Q8N0V5 [extracellular] => G00077 [cytosol] + H+ [cytosol] + UDP [cytosol]
   Genes: GCNT2

18. (No1)
   CMP-N-acetylneuraminate [cytosol] + nLc6Cer [cytosol] + 0.00047081 prot_Q9Y274 [extracellular] => CMP [cytosol] + H+ [cytosol] + VI3NeuAc-nLc6Cer [cytosol]
   Genes: ST3GAL6

19. (No1)
   GDP-L-fucose [cytosol] + nLc6Cer [cytosol] + 0.039683 prot_P22083 [extracellular] => GDP [cytosol] + H+ [cytosol] + III3Fuc-nLc6Cer [cytosol]
   Genes: FUT4

20. (No2)
   5.4616e-08 prot_O60909 [extracellular] + pmet_HMR_0890 [cytosol] => H+ [cytosol] + nLc6Cer [cytosol] + UDP [cytosol]
   Genes: B4GALT2

21. (No3)
   7.716e-05 prot_O60513 [extracellular] + pmet_HMR_0890 [cytosol] => H+ [cytosol] + nLc6Cer [cytosol] + UDP [cytosol]
   Genes: B4GALT4

22. (No4)
   5.4616e-08 prot_O60512 [extracellular] + pmet_HMR_0890 [cytosol] => H+ [cytosol] + nLc6Cer [cytosol] + UDP [cytosol]
   Genes: B4GALT3

23. (No2)
   pmet_HMR_0889 [cytosol] + 0.00029869 prot_O43505 [extracellular] => H+ [cytosol] + nLc5Cer [cytosol] + UDP [cytosol]
   Genes: B4GAT1

24. (No2)
   5.4616e-08 prot_O60909 [extracellular] + pmet_HMR_0875 [cytosol] => H+ [cytosol] + paragloboside [cytosol] + UDP [cytosol]
   Genes: B4GALT2

25. (No3)
   7.716e-05 prot_O60513 [extracellular] + pmet_HMR_0875 [cytosol] => H+ [cytosol] + paragloboside [cytosol] + UDP [cytosol]
   Genes: B4GALT4

26. (No4)
   5.4616e-08 prot_O60512 [extracellular] + pmet_HMR_0875 [cytosol] => H+ [cytosol] + paragloboside [cytosol] + UDP [cytosol]
   Genes: B4GALT3

27. UDP-Alpha-D-Galactose:Sphingosine 1-Beta-Galactosyltransferase, EC 2.4.1.23
   sphingosine + UDP-galactose => H+ + psychosine + UDP  (cytosol)

28. (reversible), EC 2.4.1.23
   H+ + psychosine + UDP => sphingosine + UDP-galactose  (cytosol)